Organism: Saccharomyces cerevisiae
Category: Metabolic

Description
The biosynthesis of cardiolipin (CL) begins in the endoplasmic reticulum. Glycerone phosphate interacts with an NADPH resulting in the release of NADP and glycerol 3-phosphate. Glycerol 3-phosphate reacts with glycerol-3-phosphate O-acyltransferase resulting in the release of 1-acyl-sn-glycerol 3-phosphate (lysophosphatidic acid or LysoPA). The resulting compound reacts with an acyl-CoA via lysophosphatidate acyltransferase, resulting in the release of a phosphatidic acid (PA or 1,2-diacyl-sn-glycerol 3-phosphate). Phosphatidic acid is transported to the mitochondrial outer membrane. Once in, it gets transported into the mitochondrial inner membrane. The phosphatidic acid reacts with cytidine triphosphate through a phosphatidate cytidyltransferase resulting in the release of a CDP-diacylglycerol (CDP-DG). The resulting compound reacts with a glycerol 3-phosphate through a CDP-diacylglycerol-glycerol-3-phosphate 3-phosphatidyltransferase resulting in the release of cytidine monophosphate and phosphatidylglycerophosphate (PGP). PGP reacts with phosphatidylglycerophosphatase GEP4 resulting in the release of phosphatidylglycerol (PG). PG reacts with a CDP-DG through a cardiolipin synthase resulting in the release of CL and cytidine monophosphate. Cardiolipin remodelling begins with the removal of an acyl chain to form 1-monolysocardiolipin (1-MLCL) via the lipase Cld1p. This is followed by the enzyme Taz1p transferring an acyl chain from a phospholipid (e.g. phosphatidylcholine) to reform cardiolipin.

Reactions and transport
1. Hydrogen Ion + Glycerone phosphate + NADPH => NADP + Glycerol 3-phosphate
2. (2E)-Hexadecenoyl-CoA + Glycerol 3-phosphate => Coenzyme A + 1-palmitoylglycerol 3-phosphate; enzyme: Glycerol-3-phosphate O-acyltransferase (GPT2, SCT1)
3. Palmityl-CoA + 1-palmitoylglycerol 3-phosphate => Coenzyme A + PA(12:0/15:1(9Z)); enzyme: oleoyl-CoA: lysophosphatidate acyltransferase (LOA1, ALE1, TGL4, SLC1, TGL5)
4. Transport: PA(12:0/15:1(9Z)) [Mitochondrial Outer Membrane] => PA(12:0/15:1(9Z)) [Inner Membrane]; transporter: Ups1/Mdm35p heterodimer (UPS1, MDM35)
5. Transport: PA(12:0/15:1(9Z)) [Endoplasmic Reticulum] => PA(12:0/15:1(9Z)) [Mitochondrial Outer Membrane]; transporter: ERMES COMPLEX (MMM1, MDM12, MDM10, MDM34)
6. Cytidine triphosphate + Hydrogen Ion + PA(12:0/15:1(9Z)) => CDP-DG(12:0/15:1(9Z)) + Pyrophosphate; enzyme: Phosphatidate cytidylyltransferase (CDS1, TAM41); EC 2.7.7.41
7. CDP-DG(12:0/15:1(9Z)) + Glycerol 3-phosphate => Cytidine monophosphate + PGP(16:0/16:0) + Hydrogen Ion; enzyme: CDP-diacylglycerol--glycerol-3-phosphate 3-phosphatidyltransferase (PGS1); EC 2.7.8.5
8. Water + PGP(16:0/16:0) => PG(16:0/16:0) + Phosphate; enzyme: Phosphatidylglycerophosphatase GEP4, mitochondrial (GEP4); EC 3.1.3.27
9. PG(16:0/16:0) + CDP-DG(20:1(13Z)/23:1(11Z)) => Cytidine monophosphate + CL(12:0/15:1(9Z)/20:1(13Z)/23:1(11Z)) + Hydrogen Ion; enzyme: Cardiolipin synthase (CMP-forming) (CRD1); EC 2.7.8.41
10. CL(12:0/15:1(9Z)/20:1(13Z)/23:1(11Z)) => CL(12:0/15:1(9Z)/20:1(13Z)/23:1(11Z)) (the change is not specified)
11. CL(12:0/15:1(9Z)/20:1(13Z)/23:1(11Z)) => 1-MLCL(0:0/16:0/16:0/16:0); enzyme: lipase Cldp1 (CENPK1137D_3078)
12. 1-MLCL(0:0/16:0/16:0/16:0) => 2-MLCL(16:0/16:0/16:0/0:0)
13. 2-MLCL(16:0/16:0/16:0/0:0) => 2-MLCL(16:0/16:0/16:0/0:0) (the change is not specified)
14. 2-MLCL(16:0/16:0/16:0/0:0) => CL(12:0/15:1(9Z)/20:1(13Z)/23:1(11Z)); enzyme: transacylase Taz1p (CENPK1137D_1833)

Proteins
Glycerol-3-phosphate O-acyltransferase 2 (GPT2, P36148); Glycerol-3-phosphate O-acyltransferase 1 (SCT1, P32784); acyl-CoA:lyso-phospholipid acyltransferase (ALE1, Q08548); Probable 1-acyl-sn-glycerol-3-phosphate acyltransferase (SLC1, P33333); Lipase 4 (TGL4, P36165); Lysophosphatidic acid:oleoyl-CoA acyltransferase 1 (LOA1, Q06508); Lipase 5 (TGL5, Q12043); CDP-diacylglycerol--glycerol-3-phosphate 3-phosphatidyltransferase (PGS1, P25578); Phosphatidate cytidylyltransferase, mitochondrial (TAM41, P53230); Phosphatidylglycerophosphatase GEP4, mitochondrial (GEP4, P38812); Protein UPS1, mitochondrial (UPS1, Q05776); Mitochondrial distribution and morphology protein 34 (MDM34, P53083); Phosphatidate cytidylyltransferase (CDS1, P38221); Mitochondrial distribution and morphology protein 35 (MDM35, O60200); Maintenance of mitochondrial morphology protein 1 (MMM1, P41800); Mitochondrial distribution and morphology protein 10 (MDM10, P18409); Mitochondrial distribution and morphology protein 12 (MDM12, Q92328); Cardiolipin synthase (CMP-forming) (CRD1, Q07560); lipase Cldp1 (CENPK1137D_3078, N1P9W4); transacylase Taz1p (CENPK1137D_1833, N1NWI7)

Metabolites
(2E)-Hexadecenoyl-CoA; 1-MLCL(0:0/16:0/16:0/16:0); 1-palmitoylglycerol 3-phosphate; 2-MLCL(16:0/16:0/16:0/0:0); CDP-DG(12:0/15:1(9Z)); CDP-DG(20:1(13Z)/23:1(11Z)); CL(12:0/15:1(9Z)/20:1(13Z)/23:1(11Z)); Coenzyme A; Cytidine monophosphate; Cytidine triphosphate; Glycerol 3-phosphate; Glycerone phosphate; Hydrogen Ion; NADP; NADPH; PA(12:0/15:1(9Z)); PG(16:0/16:0); PGP(16:0/16:0); Palmityl-CoA; Phosphate; Pyrophosphate; Water

Pathway: Cardiolipin Biosynthesis CL(12:0/15:1(9Z)/20:1(13Z)/23:1(11Z)) (SMP0006343, PW007141)